# Glycine, serine and threonine metabolism - Acetobacter pasteurianus 386B
KEGG pathway apk00260
Organism: Acetobacter pasteurianus 386B (Prokaryotes > Bacteria > Alphaproteobacteria > Acetobacter)
Genes are placed on KEGG's reference pathway by orthology. The organism may not use every step.
Class: Metabolism > Amino acid metabolism

Threonine biosynthesis, aspartate => homoserine => threonine (module M00018, complete in this genome)
(1) L-Aspartate => 4-Phospho-L-aspartate. ATP + L-Aspartate <=> ADP + 4-Phospho-L-aspartate (R00480, EC 2.7.2.4). Catalysed by aspartate kinase: lysC (APA386B_2649).
(2) 4-Phospho-L-aspartate => L-Aspartate 4-semialdehyde. L-Aspartate 4-semialdehyde + Orthophosphate + NADP+ <=> 4-Phospho-L-aspartate + NADPH + H+ (R02291, EC 1.2.1.11). Catalysed by aspartate-semialdehyde dehydrogenase: asd (APA386B_1512).
(3) L-Aspartate 4-semialdehyde <=> L-Homoserine. L-Homoserine + NAD+ <=> L-Aspartate 4-semialdehyde + NADH + H+ (R01773, EC 1.1.1.3). Catalysed by homoserine dehydrogenase: hom (APA386B_992). Alternatively: L-Homoserine + NADP+ <=> L-Aspartate 4-semialdehyde + NADPH + H+ (R01775, EC 1.1.1.3). Catalysed by homoserine dehydrogenase: hom.
(4) L-Homoserine => O-Phospho-L-homoserine. ATP + L-Homoserine <=> ADP + O-Phospho-L-homoserine (R01771, EC 2.7.1.39). Catalysed by homoserine kinase type II: thrB (APA386B_887).
(5) O-Phospho-L-homoserine => L-Threonine. O-Phospho-L-homoserine + H2O <=> L-Threonine + Orthophosphate (R01466, EC 4.2.3.1). Catalysed by threonine synthase: thrC (APA386B_602).

Serine biosynthesis, glycerate-3P => serine (module M00020, complete in this genome)
(1) 3-Phospho-D-glycerate <=> 3-Phosphonooxypyruvate. 3-Phospho-D-glycerate + NAD+ <=> 3-Phosphonooxypyruvate + NADH + H+ (R01513, EC 1.1.1.95). Catalysed by D-3-phosphoglycerate dehydrogenase / 2-oxoglutarate reductase: serA (APA386B_2712).
(2) 3-Phosphonooxypyruvate <=> O-Phospho-L-serine. O-Phospho-L-serine + 2-Oxoglutarate <=> 3-Phosphonooxypyruvate + L-Glutamate (R04173, EC 2.6.1.52). Catalysed by phosphoserine aminotransferase: serC (APA386B_1505).
(3) O-Phospho-L-serine => L-Serine. O-Phospho-L-serine + H2O <=> L-Serine + Orthophosphate (R00582, EC 3.1.3.3). Catalysed by phosphoserine phosphatase: serB (APA386B_838).

Glycine cleavage system (module M00621, complete in this genome)
(1) Glycine + Lipoylprotein <=> [Protein]-S8-aminomethyldihydrolipoyllysine + CO2 (R03425, EC 1.4.4.2). Catalysed by glycine cleavage system P protein (glycine dehydrogenase): gcvP (APA386B_1224).
(2) [Protein]-S8-aminomethyldihydrolipoyllysine + Tetrahydrofolate <=> Dihydrolipoylprotein + 5,10-Methylenetetrahydrofolate + Ammonia (R04125, EC 2.1.2.10). Catalysed by glycine cleavage system T protein (aminomethyltransferase): gcvT (APA386B_1226).
(3) Dihydrolipoylprotein => Lipoylprotein. Dihydrolipoylprotein + NAD+ <=> Lipoylprotein + NADH + H+ (R03815, EC 1.8.1.4). Catalysed by dihydrolipoyl dehydrogenase: sucC (APA386B_2271), lpdA (APA386B_2735).
(4) From the substrate of step 2: Glycine + Tetrahydrofolate => Ammonia + 5,10-Methylenetetrahydrofolate. Glycine + Tetrahydrofolate + NAD+ <=> 5,10-Methylenetetrahydrofolate + Ammonia + CO2 + NADH + H+ (R01221, EC 1.4.1.27). Catalysed by glycine cleavage system P protein (glycine dehydrogenase): gcvP; dihydrolipoyl dehydrogenase: sucC, lpdA; glycine cleavage system T protein (aminomethyltransferase): gcvT; glycine cleavage system H protein: gcvH (APA386B_1225).

Further reactions
- Glycine <=> L-Serine. 5,10-Methylenetetrahydrofolate + Glycine + H2O <=> Tetrahydrofolate + L-Serine (R00945, EC 2.1.2.1). Catalysed by glycine hydroxymethyltransferase: glyA (APA386B_845).
- L-Serine => Pyruvate. L-Serine <=> Pyruvate + Ammonia (R00220, EC 4.3.1.19). Catalysed by threonine dehydratase: APA386B_2498.
- Betaine aldehyde => Betaine. Betaine aldehyde + NAD+ + H2O <=> Betaine + NADH + 2 H+ (R02565, EC 1.2.1.8). Catalysed by betaine-aldehyde dehydrogenase: APA386B_2074.
- Betaine aldehyde => Betaine. Betaine aldehyde + NADP+ + H2O <=> Betaine + NADPH + 2 H+ (R02566, EC 1.2.1.8). Catalysed by betaine-aldehyde dehydrogenase: APA386B_2074.
- L-Threonine <=> Glycine. L-Threonine <=> Glycine + Acetaldehyde (R00751, EC 4.1.2.48). Catalysed by threonine aldolase: ltaE (APA386B_1852).
- Aminoacetone => Methylglyoxal. Aminoacetone + H2O + Oxygen <=> Methylglyoxal + Ammonia + Hydrogen peroxide (R02529, EC 1.4.3.21). Catalysed by primary-amine oxidase: tynA (APA386B_241).
- Glycine => 5-Aminolevulinate. Succinyl-CoA + Glycine <=> 5-Aminolevulinate + CoA + CO2 (R00830, EC 2.3.1.37). Catalysed by 5-aminolevulinate synthase: hemA (APA386B_1523).
- Glycine <=> L-Allothreonine. L-Allothreonine <=> Glycine + Acetaldehyde (R06171, EC 4.1.2.48). Catalysed by threonine aldolase: ltaE.
- L-Allothreonine => L-2-Amino-3-oxobutanoic acid. L-Allothreonine + NADP+ <=> L-2-Amino-3-oxobutanoic acid + NADPH + H+ (R10851, EC 1.1.1.381). Catalysed by 3-hydroxy acid dehydrogenase / malonic semialdehyde reductase: ydfG (APA386B_2052).
- L-Threonine => 2-Oxobutanoate. L-Threonine <=> 2-Oxobutanoate + Ammonia (R00996, EC 4.3.1.19). Catalysed by threonine dehydratase: APA386B_2498.
- L-Serine => Phosphatidylserine. CDP-diacylglycerol + L-Serine <=> CMP + Phosphatidylserine (R01800, EC 2.7.8.8). Catalysed by CDP-diacylglycerol---serine O-phosphatidyltransferase: pssA (APA386B_2288).
- L-Serine => L-Tryptophan. L-Serine + Indoleglycerol phosphate <=> L-Tryptophan + D-Glyceraldehyde 3-phosphate + H2O (R02722, EC 4.2.1.20). Catalysed by tryptophan synthase alpha chain: trpA (APA386B_1797); tryptophan synthase beta chain: trpB (APA386B_1796).
- D-Glycerate => 2-Phospho-D-glycerate. D-Glycerate + ATP <=> 2-Phospho-D-glycerate + ADP (R08572, EC 2.7.1.165). Catalysed by glycerate 2-kinase: ttuD (APA386B_2067), ttuD (APA386B_1572).
- 2-Phospho-D-glycerate <=> 3-Phospho-D-glycerate (R01518, EC 5.4.2.12). Catalysed by 2,3-bisphosphoglycerate-independent phosphoglycerate mutase: gpm (APA386B_2495).

Modules complete in this genome
- Serine biosynthesis, glycerate-3P => serine (M00020)
- Threonine biosynthesis, aspartate => homoserine => threonine (M00018)
- Glycine cleavage system (M00621)
